One subsystem of AGORA2 Clostridium clostridioforme 90A4, a genome-scale metabolic model of Clostridium clostridioforme 90A4, version 2.01: 21 reactions and 14 genes.

1. S-Adenosyl-L-methionine:zymosterol C-methyltransferase
   S-Adenosyl-L-methionine + zymosterol ⇌ S-Adenosyl-L-homocysteine + Fecosterol + H+  (cytosol)
   Genes: WP_002587015.1 or HMPREF1081_RS07990

2. S-Adenosyl-L-methionine:bergaptol O-methyltransferase
   S-Adenosyl-L-methionine + Bergaptol ⇌ S-Adenosyl-L-homocysteine + Bergapten + H+  (cytosol)
   Genes: WP_002587877.1

3. S-Adenosyl-L-methionine: Cycloartenol Methyltransferase
   S-Adenosyl-L-methionine + Cycloartenol ⇌ 24-Methylenecycloartanol + S-Adenosyl-L-homocysteine + H+  (cytosol)
   Genes: HMPREF1081_RS07990 or WP_002587015.1

4. S-Adenosyl-L-methionine:5,7,4-trihydroxyflavone 4-O-methyltransferase
   S-Adenosyl-L-methionine + Apigenin ⇌ Acacetin + S-Adenosyl-L-homocysteine + H+  (cytosol)
   Genes: HMPREF1081_RS27555

5. UDP-glucose:1,2-diacyl-3-O-(alpha-D-glucopyranosyl)-sn-glycerol (1->2) glucosyltransferase
   1,2-Diacyl-3-O-(alpha-D-glucopyranosyl)-sn-glycerol + UDPglucose ⇌ 1,2-Diacyl-3-O-(alpha-D-glucopyranosyl(1->2)-O-alpha-D- glucopyranosyl)sn-glycerol + H+ + UDP  (cytosol)
   Genes: WP_002586697.1

6. Deoxylimonate A-ring-lactonohydrolase
   Deoxylimonate + H2O ⇌ Deoxylimononic acid D-ring-lactone + H+  (cytosol)
   Genes: HMPREF1081_RS02520

7. Gamma-Coniceine reductase
   gamma-Coniceine + NADPH ⇌ Coniine + NADP+  (cytosol)
   Genes: WP_002583630.1

8. hydroxycinnamoyl-CoA:anthocyanidin 3,5-diglucoside 5-O-glucoside-6-O-hydroxycinnamoyltransferase
   Caffeoyl-CoA + Pelargonidin 3,5-di-beta-D-glucoside ⇌ CoA + H+ + Pelargonidin 3-glucoside 5-caffeoylglucoside  (cytosol)
   Genes: HMPREF1081_RS04725

9. hydroxycinnamoyl-CoA:anthocyanidin 3,5-diglucoside 5-O-glucoside-6-O-hydroxycinnamoyltransferase
   Caffeoyl-CoA + Delphinidin 3,5-diglucoside ⇌ CoA + Delphinidin 3-glucoside 5-caffoyl-glucoside + H+  (cytosol)
   Genes: HMPREF1081_RS04725

10. hydroxycinnamoyl-CoA:anthocyanidin 3,5-diglucoside 5-O-glucoside-6-O-hydroxycinnamoyltransferase
   4-coumaroyl-CoA(4-) + Pelargonidin 3,5-di-beta-D-glucoside ⇌ Pelargonidin 3-O-beta-D-glucoside 5-O-(6-coumaroyl-beta-D-glucoside) + CoA  (cytosol)
   Genes: HMPREF1081_RS04725

11. hydroxycinnamoyl-CoA:anthocyanidin 3,5-diglucoside 5-O-glucoside-6-O-hydroxycinnamoyltransferase
   4-coumaroyl-CoA(4-) + Delphinidin 3,5-diglucoside ⇌ Delphinidin 3-O-beta-D-glucoside 5-O-(6-coumaroyl-beta-D-glucoside) + CoA  (cytosol)
   Genes: HMPREF1081_RS04725

12. hydroxycinnamoyl-CoA:anthocyanidin 3,5-diglucoside 5-O-glucoside-6-O-hydroxycinnamoyltransferase
   Caffeoyl-CoA + Cyanin ⇌ Cyanidin 3-glucoside 5-caffeoylglucoside + CoA + H+  (cytosol)
   Genes: HMPREF1081_RS04725

13. hydroxycinnamoyl-CoA:anthocyanidin 3,5-diglucoside 5-O-glucoside-6-O-hydroxycinnamoyltransferase
   4-coumaroyl-CoA(4-) + Cyanin ⇌ Cyanidin 3-O-beta-D-glucoside 5-O-(6-coumaroyl-beta-D-glucoside) + CoA  (cytosol)
   Genes: HMPREF1081_RS04725

14. 4-Methylumbelliferyl-acetate acylhydrolase
   4-Methylumbelliferyl acetate + H2O ⇌ Acetate + H+ + Hymecromone  (cytosol)
   Genes: WP_002586722.1

15. (R)-mandelate:NAD+ 2-oxidoreductase
   NAD+ + (R)-Mandelate ⇌ Benzoylformate + H+ + NADH  (cytosol)
   Genes: WP_002583313.1 or HMPREF1081_RS04705

16. (R)-(+)-Citronellal:NAD+ Oxidoreductase
   H2O + NAD+ + (R)-(+)-Citronellal ⇌ Citronellate + 2 H+ + NADH  (cytosol)
   Genes: HMPREF1081_RS04705 or WP_002583313.1

17. (S)-(-)-Citronellal:NAD+ Oxidoreductase
   H2O + NAD+ + (S)-3,7-Dimethyloct-6-enal ⇌ Citronellate + 2 H+ + NADH  (cytosol)
   Genes: WP_002583313.1 or HMPREF1081_RS04705

18. thiomorpholine-3-carboxylate:NADP+ 5,6-oxidoreductase
   NADP+ + Thiomorpholine 3-carboxylate ⇌ 3,4-Dehydrothiomorpholine-3-carboxylate + H+ + NADPH  (cytosol)
   Genes: WP_002583862.1 or WP_002585630.1

19. thiomorpholine-3-carboxylate:NAD+ 5,6-oxidoreductase
   NAD+ + Thiomorpholine 3-carboxylate ⇌ 3,4-Dehydrothiomorpholine-3-carboxylate + H+ + NADH  (cytosol)
   Genes: WP_002585630.1 or WP_002583862.1

20. violaxanthin-neoxanthin isomerase (epoxide-opening)
   Violaxanthin ⇌ Neoxanthin  (cytosol)
   Genes: WP_002583754.1

21. violaxanthin-neoxanthin isomerase (epoxide-opening)
   9-cis-Neoxanthin ⇌ 9-cis-Violaxanthin  (cytosol)
   Genes: WP_002583754.1

Subsystem: Flavonoid, isoflavonoid, and polyphenol metabolism